Path2Models BMID000000142491: Glycerophospholipid metabolism
Organism: Streptococcus pneumoniae SPNA45
13 reactions and 9 genes.
The model assigns no subsystems; reactions are grouped by the KEGG pathway of their KEGG reaction, so a group may be only a fragment of its pathway. Arrows are two-way because the pipeline did not curate directions.

reaction | equation | compartment | EC | gene rule | PMID
sn-Glycero-3-phosphoethanolamine glycerophosphohydrolase | H2O + sn-glycero-3-phosphoethanolamine zwitterion <=> H(+) + ethanolamine + sn-glycerol 3-phosphate(2-) | intracellular | 3.1.4.2, 3.1.4.46 | SPNA45_01291 | -
acyl-CoA:sn-glycerol-3-phosphate 1-O-acyltransferase | CoA + 1-acyl-sn-glycerol 3-phosphate <=> acyl-CoA + sn-glycerol 3-phosphate(2-) | intracellular | 2.3.1.15 | SPNA45_01162 or SPNA45_01988 | -
acyl-CoA:1-acyl-sn-glycerol-3-phosphate 2-O-acyltransferase | a 1,2-diacylglycerol-3-phosphate + CoA <=> 1-acyl-sn-glycerol 3-phosphate + acyl-CoA | intracellular | 2.3.1.51 | SPNA45_00611 | -
sn-Glycerol-3-phosphate:NAD+ 2-oxidoreductase | H(+) + NADH(2-) + glycerone phosphate <=> sn-glycerol 3-phosphate(2-) + NAD(+) | intracellular | 1.1.1.261, 1.1.1.8, 1.1.1.94 | SPNA45_00119 | -
sn-Glycerol-3-phosphate:NADP+ 2-oxidoreductase | H(+) + NADPH + glycerone phosphate <=> NADP(+) + sn-glycerol 3-phosphate(2-) | intracellular | 1.1.1.261, 1.1.1.94 | SPNA45_00119 | -
sn-Glycero-3-phosphocholine glycerophosphohydrolase | H2O + L-alpha-glycerophosphocholine <=> H(+) + sn-glycerol 3-phosphate(2-) + choline | intracellular | 3.1.4.2, 3.1.4.46 | SPNA45_01291 | -
CDP-diacylglycerol:sn-glycerol-3-phosphate 3-phosphatidyltransferase | H(+) + CMP + 3-(3-sn-phosphatidyl)-sn-glycerol 1-phosphate <=> a CDP-diacylglycerol + sn-glycerol 3-phosphate(2-) | intracellular | 2.7.8.5 | SPNA45_02073 | -
CTP:phosphatidate cytidyltransferase | H(+) + diphosphate(3-) + a CDP-diacylglycerol <=> H(+) + a 1,2-diacylglycerol-3-phosphate + CTP(3-) | intracellular | 2.7.7.41 | SPNA45_01773 | -
ATP:1,2-diacylglycerol 3-phosphotransferase | H(+) + a 1,2-diacylglycerol-3-phosphate + ADP <=> ATP + 1,2-diacyl-sn-glycerol | intracellular | 2.7.1.107 | SPNA45_01266 | -
1,2-diacyl-sn-glycerol 3-phosphate phosphohydrolase | 1,2-diacyl-sn-glycerol + phosphate <=> a 1,2-diacylglycerol-3-phosphate + H2O | intracellular | 3.1.3.4, 3.1.3.81 | SPNA45_01266 | -
CTP:1,2-diacyl-sn-glycerol 3-phosphotransferase | H(+) + a 1,2-diacylglycerol-3-phosphate + CDP <=> 1,2-diacyl-sn-glycerol + CTP(3-) | intracellular | 2.7.1.174 | SPNA45_01266 | -
CDP-diacylglycerol:phosphatidylglycerol 3-phosphatidyltransferase | H(+) + CMP + a cardiolipin <=> a CDP-diacylglycerol + sn-glycerol 3-phosphate(2-) | intracellular | 2.7.8.-, 2.7.8.5 | SPNA45_01830 | -
R07390 | alditol + a cardiolipin <=> 2 sn-glycerol 3-phosphate(2-) | intracellular | 2.7.8.- | SPNA45_01830 | -

Genes: SPNA45_00611, SPNA45_01162, SPNA45_01988, SPNA45_01266, SPNA45_01291, SPNA45_00119, SPNA45_01773, SPNA45_02073, SPNA45_01830